heterolactic fermentation in an organism or community that the file does not name
Subsystem of GCA_006742065.1 (dienerlab/2026_strain_course), a genome-scale metabolic model of an organism or community that the file does not name. It holds 82 reactions and 29 genes.

- D-Glucose + ATP -> H+ + ADP + D-glucose-6-phosphate in the cytosol. ATP:D-glucose 6-phosphotransferase (EC 2.7.1.1, 2.7.1.2), encoded by AP019716_1_2865.
- D-glucose-6-phosphate <-> D-fructose-6-phosphate in the cytosol. D-glucose-6-phosphate aldose-ketose-isomerase (EC 5.3.1.9), encoded by AP019716_1_335 or AP019716_1_3446.
- beta-D-Glucose 6-phosphate <-> D-fructose-6-phosphate in the cytosol. beta-D-Glucose 6-phosphate ketol-isomerase (EC 5.3.1.9), encoded by AP019716_1_335 or AP019716_1_3446.
- D-glucose-6-phosphate <-> beta-D-Glucose 6-phosphate in the cytosol. alpha-D-Glucose 6-phosphate ketol-isomerase (EC 5.3.1.9), encoded by AP019716_1_335 or AP019716_1_3446.
- 2-Phospho-D-glycerate <-> H2O + Phosphoenolpyruvate in the cytosol. 2-phospho-D-glycerate hydro-lyase (phosphoenolpyruvate-forming) (EC 4.2.1.11), encoded by AP019716_1_544 or AP019717_1_409.
- H+ + ADP + Phosphoenolpyruvate -> Pyruvate + ATP in the cytosol. ATP:pyruvate 2-O-phosphotransferase (EC 2.7.1.40), encoded by AP019716_1_3287 or AP019716_1_467.
- NAD + L-Lactate <-> H+ + Pyruvate + NADH in the cytosol. (S)-Lactate:NAD+ oxidoreductase (EC 1.1.1.27), encoded by AP019716_1_2006 or AP019716_1_2597 or AP019716_1_2931 or AP019717_1_255.
- NAD + D-Lactate <-> H+ + Pyruvate + NADH in the cytosol. (R)-Lactate:NAD+ oxidoreductase (EC 1.1.1.28), encoded by AP019716_1_1811.
- H+ + Phosphoenolpyruvate + GDP -> Pyruvate + GTP in the cytosol. GTP:pyruvate 2-O-phosphotransferase (EC 2.7.1.40), encoded by AP019716_1_3287 or AP019716_1_467.
- H+ + Phosphoenolpyruvate + CDP -> Pyruvate + CTP in the cytosol. CTP:pyruvate 2-O-phosphotransferase (EC 2.7.1.40), encoded by AP019716_1_3287 or AP019716_1_467.
- H+ + UDP + Phosphoenolpyruvate -> Pyruvate + UTP in the cytosol. UTP:pyruvate 2-O-phosphotransferase (EC 2.7.1.40), encoded by AP019716_1_3287 or AP019716_1_467.
- H+ + Phosphoenolpyruvate + IDP -> Pyruvate + ITP in the cytosol. ITP:pyruvate 2-O-phosphotransferase (EC 2.7.1.40), encoded by AP019716_1_3287 or AP019716_1_467.
- D-Glucose + ITP -> H+ + D-glucose-6-phosphate + IDP in the cytosol. ITP:D-glucose 6-phosphotransferase (EC 2.7.1.1, 2.7.1.2), encoded by AP019716_1_2865.
- ITP + D-Fructose -> H+ + IDP + D-fructose-6-phosphate in the cytosol. ITP:D-fructose 6-phosphotransferase (EC 2.7.1.1, 2.7.1.2), encoded by AP019716_1_2865.
- ITP + D-Mannose -> H+ + IDP + D-mannose-6-phosphate in the cytosol. ITP:D-mannose 6-phosphotransferase (EC 2.7.1.1, 2.7.1.2), encoded by AP019716_1_2865.
- ITP + GLUM -> H+ + IDP + D-Glucosamine phosphate in the cytosol. ITP:D-glucosamine 6-phosphotransferase (EC 2.7.1.1, 2.7.1.2), encoded by AP019716_1_2865.
- ITP + D-Hexose -> IDP + D-Hexose 6-phosphate in the cytosol. ITP:D-hexose 6-phosphotransferase (EC 2.7.1.1, 2.7.1.2), encoded by AP019716_1_2865.
- ITP + Sorbitol -> H+ + IDP + Sorbitol 6-phosphate in the cytosol. ITP:D-hexose 6-phosphotransferase (EC 2.7.1.1, 2.7.1.2), encoded by AP019716_1_2865.
- ITP + ALPHA-D-GLUCOSE -> H+ + IDP + 6-O-phosphonato-alpha-D-glucopyranose in the cytosol. ITP:D-glucose 6-phosphotransferase (EC 2.7.1.1, 2.7.1.2), encoded by AP019716_1_2865.
- 6-O-phosphonato-alpha-D-glucopyranose <-> 6-O-phosphonato-beta-D-fructofuranose in the cytosol. alpha-D-Glucose 6-phosphate ketol-isomerase (EC 5.3.1.9), encoded by AP019716_1_335 or AP019716_1_3446.
- beta-D-Glucose + ITP -> H+ + IDP + beta-D-Glucose 6-phosphate in the cytosol. ITP:D-glucose 6-phosphotransferase (EC 2.7.1.1, 2.7.1.2), encoded by AP019716_1_2865.
- ITP + D-Fructose -> H+ + IDP + 6-O-phosphonato-beta-D-fructofuranose in the cytosol. ITP:D-fructose 6-phosphotransferase (EC 2.7.1.1, 2.7.1.2), encoded by AP019716_1_2865.
- ITP + ALPHA-D-MANNOSE -> H+ + IDP + D-mannose-6-phosphate in the cytosol. ITP:D-mannose 6-phosphotransferase (EC 2.7.1.1, 2.7.1.2), encoded by AP019716_1_2865.
- ITP + beta-D-Mannose -> H+ + IDP + D-mannose-6-phosphate in the cytosol. ITP:D-mannose 6-phosphotransferase (EC 2.7.1.1, 2.7.1.2), encoded by AP019716_1_2865.
- ITP + beta-D-Glucosamine -> H+ + IDP + D-Glucosamine phosphate in the cytosol. ITP:D-glucosamine 6-phosphotransferase (EC 2.7.1.1, 2.7.1.2), encoded by AP019716_1_2865.
- H+ + Phosphoenolpyruvate + dADP -> Pyruvate + dATP in the cytosol. dATP:pyruvate 2-O-phosphotransferase (EC 2.7.1.40), encoded by AP019716_1_3287 or AP019716_1_467.
- D-Glucose + dATP -> H+ + D-glucose-6-phosphate + dADP in the cytosol. dATP:D-glucose 6-phosphotransferase (EC 2.7.1.1, 2.7.1.2), encoded by AP019716_1_2865.
- D-Fructose + dATP -> H+ + D-fructose-6-phosphate + dADP in the cytosol. dATP:D-fructose 6-phosphotransferase (EC 2.7.1.1, 2.7.1.2), encoded by AP019716_1_2865.
- dATP + D-Mannose -> H+ + D-mannose-6-phosphate + dADP in the cytosol. dATP:D-mannose 6-phosphotransferase (EC 2.7.1.1, 2.7.1.2), encoded by AP019716_1_2865.
- dATP + GLUM -> H+ + D-Glucosamine phosphate + dADP in the cytosol. dATP:D-glucosamine 6-phosphotransferase (EC 2.7.1.1, 2.7.1.2), encoded by AP019716_1_2865.
- dATP + D-Hexose -> dADP + D-Hexose 6-phosphate in the cytosol. dATP:D-hexose 6-phosphotransferase (EC 2.7.1.1, 2.7.1.2), encoded by AP019716_1_2865.
- Sorbitol + dATP -> H+ + dADP + Sorbitol 6-phosphate in the cytosol. dATP:D-hexose 6-phosphotransferase (EC 2.7.1.1, 2.7.1.2), encoded by AP019716_1_2865.
- dATP + ALPHA-D-GLUCOSE -> H+ + dADP + 6-O-phosphonato-alpha-D-glucopyranose in the cytosol. dATP:D-glucose 6-phosphotransferase (EC 2.7.1.1, 2.7.1.2), encoded by AP019716_1_2865.
- beta-D-Glucose + dATP -> H+ + dADP + beta-D-Glucose 6-phosphate in the cytosol. dATP:D-glucose 6-phosphotransferase (EC 2.7.1.1, 2.7.1.2), encoded by AP019716_1_2865.
- D-Fructose + dATP -> H+ + dADP + 6-O-phosphonato-beta-D-fructofuranose in the cytosol. dATP:D-fructose 6-phosphotransferase (EC 2.7.1.1, 2.7.1.2), encoded by AP019716_1_2865.
- dATP + ALPHA-D-MANNOSE -> H+ + D-mannose-6-phosphate + dADP in the cytosol. dATP:D-mannose 6-phosphotransferase (EC 2.7.1.1, 2.7.1.2), encoded by AP019716_1_2865.
- dATP + beta-D-Mannose -> H+ + D-mannose-6-phosphate + dADP in the cytosol. dATP:D-mannose 6-phosphotransferase (EC 2.7.1.1, 2.7.1.2), encoded by AP019716_1_2865.
- dATP + beta-D-Glucosamine -> H+ + D-Glucosamine phosphate + dADP in the cytosol. dATP:D-glucosamine 6-phosphotransferase (EC 2.7.1.1, 2.7.1.2), encoded by AP019716_1_2865.
- H+ + Phosphoenolpyruvate + dGDP -> Pyruvate + dGTP in the cytosol. dGTP:pyruvate 2-O-phosphotransferase (EC 2.7.1.40), encoded by AP019716_1_3287 or AP019716_1_467.
- H+ + Phosphoenolpyruvate + NDP -> Pyruvate + NTP in the cytosol. NTP:pyruvate O2-phosphotransferase (EC 2.7.1.40), encoded by AP019716_1_3287 or AP019716_1_467.
- NAD + Ethanol <-> H+ + NADH + Acetaldehyde in the cytosol. Ethanol:NAD+ oxidoreductase (EC 1.1.1.1), encoded by AP019716_1_3417 or AP019716_1_3419 or AP019716_1_3423 or AP019717_1_248 or AP019717_1_443.
- NAD + CoA + Acetaldehyde <-> H+ + NADH + Acetyl-CoA in the cytosol. acetaldehyde:NAD+ oxidoreductase (CoA-acetylating) (EC 1.2.1.10), encoded by AP019716_1_3417.
- Phosphate + Acetyl-CoA <-> CoA + Acetylphosphate in the cytosol. acetyl-CoA:phosphate acetyltransferase (EC 2.3.1.8), encoded by AP019716_1_225 or AP019716_1_2449.
- ATP + D-Fructose -> H+ + ADP + D-fructose-6-phosphate in the cytosol. ATP:D-fructose 6-phosphotransferase (EC 2.7.1.4), encoded by AP019716_1_2865 or AP019716_1_3425.
- NAD + Glycerol <-> H+ + NADH + D-Glyceraldehyde in the cytosol. Glycerol:NAD+ oxidoreductase (EC 1.1.1.1), encoded by AP019716_1_2038 or AP019716_1_3417 or AP019716_1_3419 or AP019716_1_3423 or AP019717_1_21 or AP019717_1_248 or AP019717_1_272 or AP019717_1_443.
- Phosphate + NAD + Glyceraldehyde3-phosphate <-> H+ + NADH + 1,3-Bisphospho-D-glycerate in the cytosol. D-Glyceraldehyde-3-phosphate:NAD+ oxidoreductase(phosphorylating) (EC 1.2.1.12), encoded by AP019716_1_538.
- ATP + 3-Phosphoglycerate <-> ADP + 1,3-Bisphospho-D-glycerate in the cytosol. ATP:3-phospho-D-glycerate 1-phosphotransferase (EC 2.7.2.3), encoded by AP019716_1_539.
- H+ + 1,3-Bisphospho-D-glycerate -> DPG in the cytosol. 3-phospho-D-glycerate 1,2-phosphomutase (EC 5.4.2.11), no gene assigned.
- H2O + DPG -> Phosphate + 2 H+ + 3-Phosphoglycerate in the cytosol. 2,3-bisphospho-D-glycerate 2-phosphohydrolase (EC 5.4.2.11), no gene assigned.
- 2-Phospho-D-glycerate <-> 3-Phosphoglycerate in the cytosol. 2-Phospho-D-glycerate 2,3-phosphomutase (EC 5.4.2.12), encoded by AP019716_1_541.
- NAD + CoA + Butanal <-> H+ + NADH + Butyryl-CoA in the cytosol. butanal:NAD+ oxidoreductase (CoA-acylating) (EC 1.2.1.57), encoded by AP019716_1_3417.
- ATP + D-Mannose -> H+ + ADP + D-mannose-6-phosphate in the cytosol. ATP:D-mannose 6-phosphotransferase (EC 2.7.1.1, 2.7.1.2), encoded by AP019716_1_2865.
- D-Ribulose5-phosphate <-> D-Xylulose5-phosphate in the cytosol. D-Ribulose-5-phosphate 3-epimerase (EC 5.1.3.1), encoded by AP019716_1_2462 or AP019716_1_898.
- beta-D-Glucose + ATP -> H+ + ADP + beta-D-Glucose 6-phosphate in the cytosol. ATP:beta-D-glucose 6-phosphotransferase (EC 2.7.1.1, 2.7.1.2), encoded by AP019716_1_2865.
- ATP + GLUM -> H+ + ADP + D-Glucosamine phosphate in the cytosol. ATP:D-glucosamine 6-phosphotransferase (EC 2.7.1.1, 2.7.1.2), encoded by AP019716_1_2865.
- H2O + 6-phospho-D-glucono-1-5-lactone -> H+ + 6-Phospho-D-gluconate in the cytosol. 6-Phospho-D-glucono-1,5-lactone lactonohydrolase (EC 3.1.1.31), encoded by AP019716_1_938.
- NAD + Retinol <-> H+ + NADH + Retinal in the cytosol. Retinol:NAD+ oxidoreductase (EC 1.1.1.1), encoded by AP019716_1_3417 or AP019716_1_3419 or AP019716_1_3423 or AP019717_1_248 or AP019717_1_443.
- NADH + Mevaldate -> NAD + Mevalonic acid in the cytosol. (R)-Mevalonate:NAD+ oxidoreductase (EC 1.1.1.1), encoded by AP019716_1_3417 or AP019716_1_3419 or AP019716_1_3423 or AP019717_1_248 or AP019717_1_443.
- H+ + NADH + Propanal <-> NAD + Optal in the cytosol. Propane-1,3-diol:NAD+ 1-oxidoreductase (EC 1.1.1.1), encoded by AP019716_1_3417 or AP019716_1_3419 or AP019716_1_3423 or AP019717_1_248 or AP019717_1_443.
- NAD + 2-phenylethanol <-> H+ + NADH + alpha-Tolualdehyde in the cytosol. Phenylethylalcohol:NAD+ oxidoreductase (EC 1.1.1.1), encoded by AP019716_1_3417 or AP019716_1_3419 or AP019716_1_3423 or AP019717_1_248 or AP019717_1_443.
- ATP + D-Hexose -> ADP + D-Hexose 6-phosphate in the cytosol. ATP:D-hexose 6-phosphotransferase (EC 2.7.1.1, 2.7.1.2), encoded by AP019716_1_2865.
- ATP + Sorbitol -> H+ + ADP + Sorbitol 6-phosphate in the cytosol. ATP:D-hexose 6-phosphotransferase (EC 2.7.1.1, 2.7.1.2), encoded by AP019716_1_2865.
- NAD + 3-Mercaptolactate <-> H+ + NADH + Mercaptopyruvate in the cytosol. 3-Mercaptolactate:NAD+ oxidoreductase (EC 1.1.1.27), encoded by AP019716_1_2006 or AP019716_1_2597 or AP019716_1_2931 or AP019717_1_255.
- 3-Phospho-D-erythronate <-> H2O + Phosphoenol-4-deoxy-3-tetrulosonate in the cytosol. 3-Phospho-D-erythronate hydro-lyase (EC 4.2.1.11), encoded by AP019716_1_544 or AP019717_1_409.
- NAD + Tyrosol <-> H+ + NADH + 4-Hydroxyphenylacetaldehyde in the cytosol. 4-Hydroxyphenylethanol:NAD+ oxidoreductase (EC 1.1.1.1), encoded by AP019716_1_3417 or AP019716_1_3419 or AP019716_1_3423 or AP019717_1_248 or AP019717_1_443.
- NAD + 5beta-Cholestane-3alpha,7alpha,26-triol <-> H+ + NADH + 3alpha,7alpha-Dihydroxy-5beta-cholestan-26-al in the cytosol. rxn03282 (EC 1.1.1.1), encoded by AP019716_1_3417 or AP019716_1_3419 or AP019716_1_3423 or AP019717_1_248 or AP019717_1_443.
- NAD + 3,4-Dihydroxyphenylethyleneglycol <-> H+ + NADH + 3,4-Dihydroxymandelaldehyde in the cytosol. 3,4-Dihydroxyphenylethyleneglycol:NAD+ oxidoreductase (EC 1.1.1.1), encoded by AP019716_1_3417 or AP019716_1_3419 or AP019716_1_3423 or AP019717_1_248 or AP019717_1_443.
- NAD + Isoamyl alcohol <-> H+ + NADH + 3-Methylbutanal in the cytosol. 3-Methylbutanol:NAD(P) oxidoreductase (EC 1.1.1.1), encoded by AP019716_1_3417 or AP019716_1_3419 or AP019716_1_3423 or AP019717_1_248 or AP019717_1_443.
- NAD + 1-Naphthalenemethanol <-> H+ + NADH + 1-Naphthaldehyde in the cytosol. 1-hydroxymethylnaphthalene:NAD+ oxidoreductase (EC 1.1.1.1), encoded by AP019716_1_3417 or AP019716_1_3419 or AP019716_1_3423 or AP019717_1_248 or AP019717_1_443.
- NAD + (2-Naphthyl)methanol <-> H+ + NADH + 2-Naphthaldehyde in the cytosol. (2-naphthyl)methanol:NAD+ oxidoreductase (EC 1.1.1.1), encoded by AP019716_1_3417 or AP019716_1_3419 or AP019716_1_3423 or AP019717_1_248 or AP019717_1_443.
- H+ + NADH + Chloral hydrate -> H2O + NAD + Trichloroethanol in the cytosol. Trichloroethanol:NAD+ oxidoreductase (EC 1.1.1.1), encoded by AP019716_1_3417 or AP019716_1_3419 or AP019716_1_3423 or AP019717_1_248 or AP019717_1_443.
- H+ + NADH + Aldophosphamide <-> NAD + Alcophosphamide in the cytosol. alcophosphamide:NAD+ oxidoreductase (EC 1.1.1.1), encoded by AP019716_1_3417 or AP019716_1_3419 or AP019716_1_3423 or AP019717_1_248 or AP019717_1_443.
- NAD + 2-Phenyl-1,3-propanediol monocarbamate <-> H+ + NADH + 3-Carbamoyl-2-phenylpropionaldehyde in the cytosol. 2-phenyl-1,3-propanediol monocarbamate:NAD+ oxidoreductase (EC 1.1.1.1), encoded by AP019716_1_3417 or AP019716_1_3419 or AP019716_1_3423 or AP019717_1_248 or AP019717_1_443.
- NAD + 4-Hydroxy-5-phenyltetrahydro-1,3-oxazin-2-one <-> H+ + NADH + 5-Phenyl-1,3-oxazinane-2,4-dione in the cytosol. 4-hydroxy-5-phenyltetrahydro-1,3-oxazin-2-one:NAD+ oxidoreductase (EC 1.1.1.1), encoded by AP019716_1_3417 or AP019716_1_3419 or AP019716_1_3423 or AP019717_1_248 or AP019717_1_443.
- NAD + trans-3-Chloro-2-propene-1-ol <-> H+ + NADH + 3-Chloroallyl aldehyde in the cytosol. trans-3-Chloro-2-propene-1-ol:NAD+ oxidoreductase (EC 1.1.1.1), encoded by AP019716_1_3417 or AP019716_1_3419 or AP019716_1_3423 or AP019717_1_248 or AP019717_1_443.
- NAD + cis-3-Chloro-2-propene-1-ol <-> H+ + NADH + cis-3-Chloroallyl aldehyde in the cytosol. cis-3-Chloro-2-propene-1-ol:NAD+ oxidoreductase (EC 1.1.1.1), encoded by AP019716_1_3417 or AP019716_1_3419 or AP019716_1_3423 or AP019717_1_248 or AP019717_1_443.
- ATP + D-Fructose -> H+ + ADP + 6-O-phosphonato-beta-D-fructofuranose in the cytosol. ATP:D-fructose 6-phosphotransferase (EC 2.7.1.4), encoded by AP019716_1_2865 or AP019716_1_3425.
- ATP + ALPHA-D-MANNOSE -> H+ + ADP + D-mannose-6-phosphate in the cytosol. ATP:D-mannose 6-phosphotransferase (EC 2.7.1.1, 2.7.1.2), encoded by AP019716_1_2865.
- ATP + beta-D-Mannose -> H+ + ADP + D-mannose-6-phosphate in the cytosol. ATP:D-mannose 6-phosphotransferase (EC 2.7.1.1, 2.7.1.2), encoded by AP019716_1_2865.
- ATP + ALPHA-D-GLUCOSE -> H+ + ADP + 6-O-phosphonato-alpha-D-glucopyranose in the cytosol. ATP:alpha-D-glucose 6-phosphotransferase (EC 2.7.1.1, 2.7.1.2), encoded by AP019716_1_2865.
- ATP + beta-D-Glucosamine -> H+ + ADP + D-Glucosamine phosphate in the cytosol. ATP:D-glucosamine 6-phosphotransferase (EC 2.7.1.1, 2.7.1.2), encoded by AP019716_1_2865.
- ATP + FRUCTOSE -> H+ + ADP + 6-O-phosphonato-beta-D-fructofuranose in the cytosol. ATP:D-fructose 6-phosphotransferase (EC 2.7.1.4), encoded by AP019716_1_2865 or AP019716_1_3425.

Genes: AP019716_1_3287, AP019716_1_467, AP019716_1_3417, AP019716_1_225, AP019716_1_2449, AP019716_1_2865, AP019716_1_544, AP019717_1_409, AP019716_1_2006, AP019716_1_2597, AP019716_1_2931, AP019717_1_255, AP019716_1_1811, AP019716_1_3419, AP019716_1_3423, AP019717_1_248, AP019717_1_443, AP019716_1_3425, AP019716_1_335, AP019716_1_3446, AP019716_1_2038, AP019717_1_21, AP019717_1_272, AP019716_1_538, AP019716_1_539, AP019716_1_541, AP019716_1_2462, AP019716_1_898, AP019716_1_938